One subsystem of Model Exported from COBRA Toolbox (emilpaulitz/PCM), a genome-scale metabolic model of an organism or community that the file does not name: 1231 reactions and 67 genes (part 5 of 46).

- O2, oxygen + Reduced ferredoxin + 0.00779213 prot_G00015 + 0.0145033 prot_G00082 + 0.00905254 prot_G00140 + 0.0101651 prot_G00275 + 0.0110078 prot_G00433 + 0.00904034 prot_G00725 + 0.0137037 prot_G01061 + 0.00888745 prot_G01092 + 0.01352 prot_G01126 + 0.0110085 prot_G01484 + 0.0496691 prot_G01653 + 0.0500043 prot_G01687 + 0.00296727 prot_P56768 + 0.00359532 prot_P56769 + 0.00648722 prot_P62090 -> Oxidized ferredoxin + Superoxide in the chloroplast. Mehler reaction, oxygen reduction from PSI (EC 1.97.1.12), encoded by ATSah_0_CG10590 and ATSah_0_CG10680 and ATSah_0_1G17180 and ATSah_0_1G37070 and ATSah_0_1G37990 and ATSah_0_1G50100 and ATSah_0_2G46910 and ATSah_0_3G25290 and ATSah_0_4G13720 and ATSah_0_4G20600 and ATSah_0_4G37200 and ATSah_0_5G62160 and AtCg00510 and AtCg00630 and AtCg01060.
- Oxidized ferredoxin + Photon + Reduced plastocyanin + 0.00779213 prot_G00015 + 0.0145033 prot_G00082 + 0.00905254 prot_G00140 + 0.0101651 prot_G00275 + 0.0110078 prot_G00433 + 0.00904034 prot_G00725 + 0.0137037 prot_G01061 + 0.00888745 prot_G01092 + 0.01352 prot_G01126 + 0.0110085 prot_G01484 + 0.0496691 prot_G01653 + 0.0500043 prot_G01687 + 0.00296727 prot_P56768 + 0.00359532 prot_P56769 + 0.00648722 prot_P62090 -> Reduced ferredoxin + Oxidized plastocyanin in the chloroplast. photosystem I (EC 1.97.1.12), encoded by ATSah_0_CG10590 and ATSah_0_CG10680 and ATSah_0_1G17180 and ATSah_0_1G37070 and ATSah_0_1G37990 and ATSah_0_1G50100 and ATSah_0_2G46910 and ATSah_0_3G25290 and ATSah_0_4G13720 and ATSah_0_4G20600 and ATSah_0_4G37200 and ATSah_0_5G62160 and AtCg00510 and AtCg00630 and AtCg01060.
- O2, oxygen + Reduced ferredoxin + 0.00779213 prot_G00015 + 0.0145033 prot_G00082 + 0.00905254 prot_G00140 + 0.0101651 prot_G00275 + 0.0110078 prot_G00433 + 0.00900086 prot_G00580 + 0.00904034 prot_G00725 + 0.0137037 prot_G01061 + 0.01352 prot_G01126 + 0.0110085 prot_G01484 + 0.0500043 prot_G01580 + 0.0496691 prot_G01653 + 0.00296727 prot_P56768 + 0.00359532 prot_P56769 + 0.00648722 prot_P62090 -> Oxidized ferredoxin + Superoxide in the chloroplast. Mehler reaction, oxygen reduction from PSI (EC 1.97.1.12), encoded by ATSah_0_CG10680 and ATSah_0_CG10690 and ATSah_0_1G17180 and ATSah_0_1G37070 and ATSah_0_1G37990 and ATSah_0_1G50100 and ATSah_0_2G21460 and ATSah_0_2G46910 and ATSah_0_3G25290 and ATSah_0_4G13720 and ATSah_0_4G20600 and ATSah_0_5G62160 and AtCg00510 and AtCg00630 and AtCg01060.
- Oxidized ferredoxin + Photon + Reduced plastocyanin + 0.00779213 prot_G00015 + 0.0145033 prot_G00082 + 0.00905254 prot_G00140 + 0.0101651 prot_G00275 + 0.0110078 prot_G00433 + 0.00900086 prot_G00580 + 0.00904034 prot_G00725 + 0.0137037 prot_G01061 + 0.01352 prot_G01126 + 0.0110085 prot_G01484 + 0.0500043 prot_G01580 + 0.0496691 prot_G01653 + 0.00296727 prot_P56768 + 0.00359532 prot_P56769 + 0.00648722 prot_P62090 -> Reduced ferredoxin + Oxidized plastocyanin in the chloroplast. photosystem I (EC 1.97.1.12), encoded by ATSah_0_CG10680 and ATSah_0_CG10690 and ATSah_0_1G17180 and ATSah_0_1G37070 and ATSah_0_1G37990 and ATSah_0_1G50100 and ATSah_0_2G21460 and ATSah_0_2G46910 and ATSah_0_3G25290 and ATSah_0_4G13720 and ATSah_0_4G20600 and ATSah_0_5G62160 and AtCg00510 and AtCg00630 and AtCg01060.
- O2, oxygen + Reduced ferredoxin + 0.00779213 prot_G00015 + 0.0145033 prot_G00082 + 0.00905254 prot_G00140 + 0.0101651 prot_G00275 + 0.0110078 prot_G00433 + 0.00900086 prot_G00580 + 0.00904034 prot_G00725 + 0.0137037 prot_G01061 + 0.01352 prot_G01126 + 0.0110085 prot_G01484 + 0.0496691 prot_G01653 + 0.0500043 prot_G01688 + 0.00296727 prot_P56768 + 0.00359532 prot_P56769 + 0.00648722 prot_P62090 -> Oxidized ferredoxin + Superoxide in the chloroplast. Mehler reaction, oxygen reduction from PSI (EC 1.97.1.12), encoded by ATSah_0_CG10650 and ATSah_0_CG10680 and ATSah_0_1G17180 and ATSah_0_1G37070 and ATSah_0_1G37990 and ATSah_0_1G50100 and ATSah_0_2G21460 and ATSah_0_2G46910 and ATSah_0_3G25290 and ATSah_0_4G13720 and ATSah_0_4G20600 and ATSah_0_5G62160 and AtCg00510 and AtCg00630 and AtCg01060.
- Oxidized ferredoxin + Photon + Reduced plastocyanin + 0.00779213 prot_G00015 + 0.0145033 prot_G00082 + 0.00905254 prot_G00140 + 0.0101651 prot_G00275 + 0.0110078 prot_G00433 + 0.00900086 prot_G00580 + 0.00904034 prot_G00725 + 0.0137037 prot_G01061 + 0.01352 prot_G01126 + 0.0110085 prot_G01484 + 0.0496691 prot_G01653 + 0.0500043 prot_G01688 + 0.00296727 prot_P56768 + 0.00359532 prot_P56769 + 0.00648722 prot_P62090 -> Reduced ferredoxin + Oxidized plastocyanin in the chloroplast. photosystem I (EC 1.97.1.12), encoded by ATSah_0_CG10650 and ATSah_0_CG10680 and ATSah_0_1G17180 and ATSah_0_1G37070 and ATSah_0_1G37990 and ATSah_0_1G50100 and ATSah_0_2G21460 and ATSah_0_2G46910 and ATSah_0_3G25290 and ATSah_0_4G13720 and ATSah_0_4G20600 and ATSah_0_5G62160 and AtCg00510 and AtCg00630 and AtCg01060.
- O2, oxygen + Reduced ferredoxin + 0.00779213 prot_G00015 + 0.0145033 prot_G00082 + 0.00905254 prot_G00140 + 0.0101651 prot_G00275 + 0.0110078 prot_G00433 + 0.00900086 prot_G00580 + 0.00904034 prot_G00725 + 0.0137037 prot_G01061 + 0.01352 prot_G01126 + 0.0110085 prot_G01484 + 0.0500043 prot_G01580 + 0.0496691 prot_G01676 + 0.00296727 prot_P56768 + 0.00359532 prot_P56769 + 0.00648722 prot_P62090 -> Oxidized ferredoxin + Superoxide in the chloroplast. Mehler reaction, oxygen reduction from PSI (EC 1.97.1.12), encoded by ATSah_0_CG10640 and ATSah_0_CG10690 and ATSah_0_1G17180 and ATSah_0_1G37070 and ATSah_0_1G37990 and ATSah_0_1G50100 and ATSah_0_2G21460 and ATSah_0_2G46910 and ATSah_0_3G25290 and ATSah_0_4G13720 and ATSah_0_4G20600 and ATSah_0_5G62160 and AtCg00510 and AtCg00630 and AtCg01060.
- Oxidized ferredoxin + Photon + Reduced plastocyanin + 0.00779213 prot_G00015 + 0.0145033 prot_G00082 + 0.00905254 prot_G00140 + 0.0101651 prot_G00275 + 0.0110078 prot_G00433 + 0.00900086 prot_G00580 + 0.00904034 prot_G00725 + 0.0137037 prot_G01061 + 0.01352 prot_G01126 + 0.0110085 prot_G01484 + 0.0500043 prot_G01580 + 0.0496691 prot_G01676 + 0.00296727 prot_P56768 + 0.00359532 prot_P56769 + 0.00648722 prot_P62090 -> Reduced ferredoxin + Oxidized plastocyanin in the chloroplast. photosystem I (EC 1.97.1.12), encoded by ATSah_0_CG10640 and ATSah_0_CG10690 and ATSah_0_1G17180 and ATSah_0_1G37070 and ATSah_0_1G37990 and ATSah_0_1G50100 and ATSah_0_2G21460 and ATSah_0_2G46910 and ATSah_0_3G25290 and ATSah_0_4G13720 and ATSah_0_4G20600 and ATSah_0_5G62160 and AtCg00510 and AtCg00630 and AtCg01060.
- O2, oxygen + Reduced ferredoxin + 0.00779213 prot_G00015 + 0.0145033 prot_G00082 + 0.00905254 prot_G00140 + 0.0101651 prot_G00275 + 0.0110078 prot_G00433 + 0.00900086 prot_G00580 + 0.00904034 prot_G00725 + 0.0137037 prot_G01061 + 0.01352 prot_G01126 + 0.0110085 prot_G01484 + 0.0496691 prot_G01676 + 0.0500043 prot_G01688 + 0.00296727 prot_P56768 + 0.00359532 prot_P56769 + 0.00648722 prot_P62090 -> Oxidized ferredoxin + Superoxide in the chloroplast. Mehler reaction, oxygen reduction from PSI (EC 1.97.1.12), encoded by ATSah_0_CG10640 and ATSah_0_CG10650 and ATSah_0_1G17180 and ATSah_0_1G37070 and ATSah_0_1G37990 and ATSah_0_1G50100 and ATSah_0_2G21460 and ATSah_0_2G46910 and ATSah_0_3G25290 and ATSah_0_4G13720 and ATSah_0_4G20600 and ATSah_0_5G62160 and AtCg00510 and AtCg00630 and AtCg01060.
- Oxidized ferredoxin + Photon + Reduced plastocyanin + 0.00779213 prot_G00015 + 0.0145033 prot_G00082 + 0.00905254 prot_G00140 + 0.0101651 prot_G00275 + 0.0110078 prot_G00433 + 0.00900086 prot_G00580 + 0.00904034 prot_G00725 + 0.0137037 prot_G01061 + 0.01352 prot_G01126 + 0.0110085 prot_G01484 + 0.0496691 prot_G01676 + 0.0500043 prot_G01688 + 0.00296727 prot_P56768 + 0.00359532 prot_P56769 + 0.00648722 prot_P62090 -> Reduced ferredoxin + Oxidized plastocyanin in the chloroplast. photosystem I (EC 1.97.1.12), encoded by ATSah_0_CG10640 and ATSah_0_CG10650 and ATSah_0_1G17180 and ATSah_0_1G37070 and ATSah_0_1G37990 and ATSah_0_1G50100 and ATSah_0_2G21460 and ATSah_0_2G46910 and ATSah_0_3G25290 and ATSah_0_4G13720 and ATSah_0_4G20600 and ATSah_0_5G62160 and AtCg00510 and AtCg00630 and AtCg01060.
- O2, oxygen + Reduced ferredoxin + 0.00779213 prot_G00015 + 0.0145033 prot_G00082 + 0.00905254 prot_G00140 + 0.0101651 prot_G00275 + 0.0110078 prot_G00433 + 0.00900086 prot_G00580 + 0.00904034 prot_G00725 + 0.0137037 prot_G01061 + 0.01352 prot_G01126 + 0.0110085 prot_G01484 + 0.0496691 prot_G01653 + 0.0500043 prot_G01687 + 0.00296727 prot_P56768 + 0.00359532 prot_P56769 + 0.00648722 prot_P62090 -> Oxidized ferredoxin + Superoxide in the chloroplast. Mehler reaction, oxygen reduction from PSI (EC 1.97.1.12), encoded by ATSah_0_CG10590 and ATSah_0_CG10680 and ATSah_0_1G17180 and ATSah_0_1G37070 and ATSah_0_1G37990 and ATSah_0_1G50100 and ATSah_0_2G21460 and ATSah_0_2G46910 and ATSah_0_3G25290 and ATSah_0_4G13720 and ATSah_0_4G20600 and ATSah_0_5G62160 and AtCg00510 and AtCg00630 and AtCg01060.
- Oxidized ferredoxin + Photon + Reduced plastocyanin + 0.00779213 prot_G00015 + 0.0145033 prot_G00082 + 0.00905254 prot_G00140 + 0.0101651 prot_G00275 + 0.0110078 prot_G00433 + 0.00900086 prot_G00580 + 0.00904034 prot_G00725 + 0.0137037 prot_G01061 + 0.01352 prot_G01126 + 0.0110085 prot_G01484 + 0.0496691 prot_G01653 + 0.0500043 prot_G01687 + 0.00296727 prot_P56768 + 0.00359532 prot_P56769 + 0.00648722 prot_P62090 -> Reduced ferredoxin + Oxidized plastocyanin in the chloroplast. photosystem I (EC 1.97.1.12), encoded by ATSah_0_CG10590 and ATSah_0_CG10680 and ATSah_0_1G17180 and ATSah_0_1G37070 and ATSah_0_1G37990 and ATSah_0_1G50100 and ATSah_0_2G21460 and ATSah_0_2G46910 and ATSah_0_3G25290 and ATSah_0_4G13720 and ATSah_0_4G20600 and ATSah_0_5G62160 and AtCg00510 and AtCg00630 and AtCg01060.
- O2, oxygen + Reduced ferredoxin + 0.00779213 prot_G00015 + 0.0145033 prot_G00082 + 0.00905254 prot_G00140 + 0.0101651 prot_G00275 + 0.0110078 prot_G00433 + 0.00900086 prot_G00580 + 0.00904034 prot_G00725 + 0.0137037 prot_G01061 + 0.01352 prot_G01126 + 0.0110085 prot_G01484 + 0.0500043 prot_G01580 + 0.0496691 prot_G01728 + 0.00296727 prot_P56768 + 0.00359532 prot_P56769 + 0.00648722 prot_P62090 -> Oxidized ferredoxin + Superoxide in the chloroplast. Mehler reaction, oxygen reduction from PSI (EC 1.97.1.12), encoded by ATSah_0_CG10580 and ATSah_0_CG10690 and ATSah_0_1G17180 and ATSah_0_1G37070 and ATSah_0_1G37990 and ATSah_0_1G50100 and ATSah_0_2G21460 and ATSah_0_2G46910 and ATSah_0_3G25290 and ATSah_0_4G13720 and ATSah_0_4G20600 and ATSah_0_5G62160 and AtCg00510 and AtCg00630 and AtCg01060.
- Oxidized ferredoxin + Photon + Reduced plastocyanin + 0.00779213 prot_G00015 + 0.0145033 prot_G00082 + 0.00905254 prot_G00140 + 0.0101651 prot_G00275 + 0.0110078 prot_G00433 + 0.00900086 prot_G00580 + 0.00904034 prot_G00725 + 0.0137037 prot_G01061 + 0.01352 prot_G01126 + 0.0110085 prot_G01484 + 0.0500043 prot_G01580 + 0.0496691 prot_G01728 + 0.00296727 prot_P56768 + 0.00359532 prot_P56769 + 0.00648722 prot_P62090 -> Reduced ferredoxin + Oxidized plastocyanin in the chloroplast. photosystem I (EC 1.97.1.12), encoded by ATSah_0_CG10580 and ATSah_0_CG10690 and ATSah_0_1G17180 and ATSah_0_1G37070 and ATSah_0_1G37990 and ATSah_0_1G50100 and ATSah_0_2G21460 and ATSah_0_2G46910 and ATSah_0_3G25290 and ATSah_0_4G13720 and ATSah_0_4G20600 and ATSah_0_5G62160 and AtCg00510 and AtCg00630 and AtCg01060.
- O2, oxygen + Reduced ferredoxin + 0.00779213 prot_G00015 + 0.0145033 prot_G00082 + 0.00905254 prot_G00140 + 0.0101651 prot_G00275 + 0.0110078 prot_G00433 + 0.00900086 prot_G00580 + 0.00904034 prot_G00725 + 0.0137037 prot_G01061 + 0.01352 prot_G01126 + 0.0110085 prot_G01484 + 0.0496691 prot_G01676 + 0.0500043 prot_G01687 + 0.00296727 prot_P56768 + 0.00359532 prot_P56769 + 0.00648722 prot_P62090 -> Oxidized ferredoxin + Superoxide in the chloroplast. Mehler reaction, oxygen reduction from PSI (EC 1.97.1.12), encoded by ATSah_0_CG10590 and ATSah_0_CG10640 and ATSah_0_1G17180 and ATSah_0_1G37070 and ATSah_0_1G37990 and ATSah_0_1G50100 and ATSah_0_2G21460 and ATSah_0_2G46910 and ATSah_0_3G25290 and ATSah_0_4G13720 and ATSah_0_4G20600 and ATSah_0_5G62160 and AtCg00510 and AtCg00630 and AtCg01060.
- Oxidized ferredoxin + Photon + Reduced plastocyanin + 0.00779213 prot_G00015 + 0.0145033 prot_G00082 + 0.00905254 prot_G00140 + 0.0101651 prot_G00275 + 0.0110078 prot_G00433 + 0.00900086 prot_G00580 + 0.00904034 prot_G00725 + 0.0137037 prot_G01061 + 0.01352 prot_G01126 + 0.0110085 prot_G01484 + 0.0496691 prot_G01676 + 0.0500043 prot_G01687 + 0.00296727 prot_P56768 + 0.00359532 prot_P56769 + 0.00648722 prot_P62090 -> Reduced ferredoxin + Oxidized plastocyanin in the chloroplast. photosystem I (EC 1.97.1.12), encoded by ATSah_0_CG10590 and ATSah_0_CG10640 and ATSah_0_1G17180 and ATSah_0_1G37070 and ATSah_0_1G37990 and ATSah_0_1G50100 and ATSah_0_2G21460 and ATSah_0_2G46910 and ATSah_0_3G25290 and ATSah_0_4G13720 and ATSah_0_4G20600 and ATSah_0_5G62160 and AtCg00510 and AtCg00630 and AtCg01060.
- O2, oxygen + Reduced ferredoxin + 0.00779213 prot_G00015 + 0.0145033 prot_G00082 + 0.00905254 prot_G00140 + 0.0101651 prot_G00275 + 0.0110078 prot_G00433 + 0.00900086 prot_G00580 + 0.00904034 prot_G00725 + 0.0137037 prot_G01061 + 0.01352 prot_G01126 + 0.0110085 prot_G01484 + 0.0500043 prot_G01688 + 0.0496691 prot_G01728 + 0.00296727 prot_P56768 + 0.00359532 prot_P56769 + 0.00648722 prot_P62090 -> Oxidized ferredoxin + Superoxide in the chloroplast. Mehler reaction, oxygen reduction from PSI (EC 1.97.1.12), encoded by ATSah_0_CG10580 and ATSah_0_CG10650 and ATSah_0_1G17180 and ATSah_0_1G37070 and ATSah_0_1G37990 and ATSah_0_1G50100 and ATSah_0_2G21460 and ATSah_0_2G46910 and ATSah_0_3G25290 and ATSah_0_4G13720 and ATSah_0_4G20600 and ATSah_0_5G62160 and AtCg00510 and AtCg00630 and AtCg01060.
- Oxidized ferredoxin + Photon + Reduced plastocyanin + 0.00779213 prot_G00015 + 0.0145033 prot_G00082 + 0.00905254 prot_G00140 + 0.0101651 prot_G00275 + 0.0110078 prot_G00433 + 0.00900086 prot_G00580 + 0.00904034 prot_G00725 + 0.0137037 prot_G01061 + 0.01352 prot_G01126 + 0.0110085 prot_G01484 + 0.0500043 prot_G01688 + 0.0496691 prot_G01728 + 0.00296727 prot_P56768 + 0.00359532 prot_P56769 + 0.00648722 prot_P62090 -> Reduced ferredoxin + Oxidized plastocyanin in the chloroplast. photosystem I (EC 1.97.1.12), encoded by ATSah_0_CG10580 and ATSah_0_CG10650 and ATSah_0_1G17180 and ATSah_0_1G37070 and ATSah_0_1G37990 and ATSah_0_1G50100 and ATSah_0_2G21460 and ATSah_0_2G46910 and ATSah_0_3G25290 and ATSah_0_4G13720 and ATSah_0_4G20600 and ATSah_0_5G62160 and AtCg00510 and AtCg00630 and AtCg01060.
- O2, oxygen + Reduced ferredoxin + 0.00779213 prot_G00015 + 0.0145033 prot_G00082 + 0.00905254 prot_G00140 + 0.0101651 prot_G00275 + 0.0110078 prot_G00433 + 0.00900086 prot_G00580 + 0.00904034 prot_G00725 + 0.0137037 prot_G01061 + 0.01352 prot_G01126 + 0.0110085 prot_G01484 + 0.0496691 prot_G01653 + 0.0500043 prot_G01671 + 0.00296727 prot_P56768 + 0.00359532 prot_P56769 + 0.00648722 prot_P62090 -> Oxidized ferredoxin + Superoxide in the chloroplast. Mehler reaction, oxygen reduction from PSI (EC 1.97.1.12), encoded by ATSah_0_CG10510 and ATSah_0_CG10680 and ATSah_0_1G17180 and ATSah_0_1G37070 and ATSah_0_1G37990 and ATSah_0_1G50100 and ATSah_0_2G21460 and ATSah_0_2G46910 and ATSah_0_3G25290 and ATSah_0_4G13720 and ATSah_0_4G20600 and ATSah_0_5G62160 and AtCg00510 and AtCg00630 and AtCg01060.
- Oxidized ferredoxin + Photon + Reduced plastocyanin + 0.00779213 prot_G00015 + 0.0145033 prot_G00082 + 0.00905254 prot_G00140 + 0.0101651 prot_G00275 + 0.0110078 prot_G00433 + 0.00900086 prot_G00580 + 0.00904034 prot_G00725 + 0.0137037 prot_G01061 + 0.01352 prot_G01126 + 0.0110085 prot_G01484 + 0.0496691 prot_G01653 + 0.0500043 prot_G01671 + 0.00296727 prot_P56768 + 0.00359532 prot_P56769 + 0.00648722 prot_P62090 -> Reduced ferredoxin + Oxidized plastocyanin in the chloroplast. photosystem I (EC 1.97.1.12), encoded by ATSah_0_CG10510 and ATSah_0_CG10680 and ATSah_0_1G17180 and ATSah_0_1G37070 and ATSah_0_1G37990 and ATSah_0_1G50100 and ATSah_0_2G21460 and ATSah_0_2G46910 and ATSah_0_3G25290 and ATSah_0_4G13720 and ATSah_0_4G20600 and ATSah_0_5G62160 and AtCg00510 and AtCg00630 and AtCg01060.
- O2, oxygen + Reduced ferredoxin + 0.00779213 prot_G00015 + 0.0145033 prot_G00082 + 0.00905254 prot_G00140 + 0.0101651 prot_G00275 + 0.0110078 prot_G00433 + 0.00900086 prot_G00580 + 0.00904034 prot_G00725 + 0.0137037 prot_G01061 + 0.01352 prot_G01126 + 0.0110085 prot_G01484 + 0.0496691 prot_G01578 + 0.0500043 prot_G01580 + 0.00296727 prot_P56768 + 0.00359532 prot_P56769 + 0.00648722 prot_P62090 -> Oxidized ferredoxin + Superoxide in the chloroplast. Mehler reaction, oxygen reduction from PSI (EC 1.97.1.12), encoded by ATSah_0_CG10500 and ATSah_0_CG10690 and ATSah_0_1G17180 and ATSah_0_1G37070 and ATSah_0_1G37990 and ATSah_0_1G50100 and ATSah_0_2G21460 and ATSah_0_2G46910 and ATSah_0_3G25290 and ATSah_0_4G13720 and ATSah_0_4G20600 and ATSah_0_5G62160 and AtCg00510 and AtCg00630 and AtCg01060.
- Oxidized ferredoxin + Photon + Reduced plastocyanin + 0.00779213 prot_G00015 + 0.0145033 prot_G00082 + 0.00905254 prot_G00140 + 0.0101651 prot_G00275 + 0.0110078 prot_G00433 + 0.00900086 prot_G00580 + 0.00904034 prot_G00725 + 0.0137037 prot_G01061 + 0.01352 prot_G01126 + 0.0110085 prot_G01484 + 0.0496691 prot_G01578 + 0.0500043 prot_G01580 + 0.00296727 prot_P56768 + 0.00359532 prot_P56769 + 0.00648722 prot_P62090 -> Reduced ferredoxin + Oxidized plastocyanin in the chloroplast. photosystem I (EC 1.97.1.12), encoded by ATSah_0_CG10500 and ATSah_0_CG10690 and ATSah_0_1G17180 and ATSah_0_1G37070 and ATSah_0_1G37990 and ATSah_0_1G50100 and ATSah_0_2G21460 and ATSah_0_2G46910 and ATSah_0_3G25290 and ATSah_0_4G13720 and ATSah_0_4G20600 and ATSah_0_5G62160 and AtCg00510 and AtCg00630 and AtCg01060.
- O2, oxygen + Reduced ferredoxin + 0.00779213 prot_G00015 + 0.0145033 prot_G00082 + 0.00905254 prot_G00140 + 0.0101651 prot_G00275 + 0.0110078 prot_G00433 + 0.00904034 prot_G00725 + 0.0137037 prot_G01061 + 0.00888745 prot_G01092 + 0.01352 prot_G01126 + 0.0110085 prot_G01484 + 0.0500043 prot_G01580 + 0.0496691 prot_G01728 + 0.00296727 prot_P56768 + 0.00359532 prot_P56769 + 0.00648722 prot_P62090 -> Oxidized ferredoxin + Superoxide in the chloroplast. Mehler reaction, oxygen reduction from PSI (EC 1.97.1.12), encoded by ATSah_0_CG10580 and ATSah_0_CG10690 and ATSah_0_1G17180 and ATSah_0_1G37070 and ATSah_0_1G37990 and ATSah_0_1G50100 and ATSah_0_2G46910 and ATSah_0_3G25290 and ATSah_0_4G13720 and ATSah_0_4G20600 and ATSah_0_4G37200 and ATSah_0_5G62160 and AtCg00510 and AtCg00630 and AtCg01060.
- Oxidized ferredoxin + Photon + Reduced plastocyanin + 0.00779213 prot_G00015 + 0.0145033 prot_G00082 + 0.00905254 prot_G00140 + 0.0101651 prot_G00275 + 0.0110078 prot_G00433 + 0.00904034 prot_G00725 + 0.0137037 prot_G01061 + 0.00888745 prot_G01092 + 0.01352 prot_G01126 + 0.0110085 prot_G01484 + 0.0500043 prot_G01580 + 0.0496691 prot_G01728 + 0.00296727 prot_P56768 + 0.00359532 prot_P56769 + 0.00648722 prot_P62090 -> Reduced ferredoxin + Oxidized plastocyanin in the chloroplast. photosystem I (EC 1.97.1.12), encoded by ATSah_0_CG10580 and ATSah_0_CG10690 and ATSah_0_1G17180 and ATSah_0_1G37070 and ATSah_0_1G37990 and ATSah_0_1G50100 and ATSah_0_2G46910 and ATSah_0_3G25290 and ATSah_0_4G13720 and ATSah_0_4G20600 and ATSah_0_4G37200 and ATSah_0_5G62160 and AtCg00510 and AtCg00630 and AtCg01060.
- O2, oxygen + Reduced ferredoxin + 0.00779213 prot_G00015 + 0.0145033 prot_G00082 + 0.00905254 prot_G00140 + 0.0101651 prot_G00275 + 0.0110078 prot_G00433 + 0.00900086 prot_G00580 + 0.00904034 prot_G00725 + 0.0137037 prot_G01061 + 0.01352 prot_G01126 + 0.0110085 prot_G01484 + 0.0500043 prot_G01687 + 0.0496691 prot_G01728 + 0.00296727 prot_P56768 + 0.00359532 prot_P56769 + 0.00648722 prot_P62090 -> Oxidized ferredoxin + Superoxide in the chloroplast. Mehler reaction, oxygen reduction from PSI (EC 1.97.1.12), encoded by ATSah_0_CG10580 and ATSah_0_CG10590 and ATSah_0_1G17180 and ATSah_0_1G37070 and ATSah_0_1G37990 and ATSah_0_1G50100 and ATSah_0_2G21460 and ATSah_0_2G46910 and ATSah_0_3G25290 and ATSah_0_4G13720 and ATSah_0_4G20600 and ATSah_0_5G62160 and AtCg00510 and AtCg00630 and AtCg01060.
- Oxidized ferredoxin + Photon + Reduced plastocyanin + 0.00779213 prot_G00015 + 0.0145033 prot_G00082 + 0.00905254 prot_G00140 + 0.0101651 prot_G00275 + 0.0110078 prot_G00433 + 0.00900086 prot_G00580 + 0.00904034 prot_G00725 + 0.0137037 prot_G01061 + 0.01352 prot_G01126 + 0.0110085 prot_G01484 + 0.0500043 prot_G01687 + 0.0496691 prot_G01728 + 0.00296727 prot_P56768 + 0.00359532 prot_P56769 + 0.00648722 prot_P62090 -> Reduced ferredoxin + Oxidized plastocyanin in the chloroplast. photosystem I (EC 1.97.1.12), encoded by ATSah_0_CG10580 and ATSah_0_CG10590 and ATSah_0_1G17180 and ATSah_0_1G37070 and ATSah_0_1G37990 and ATSah_0_1G50100 and ATSah_0_2G21460 and ATSah_0_2G46910 and ATSah_0_3G25290 and ATSah_0_4G13720 and ATSah_0_4G20600 and ATSah_0_5G62160 and AtCg00510 and AtCg00630 and AtCg01060.
- O2, oxygen + Reduced ferredoxin + 0.00779213 prot_G00015 + 0.0145033 prot_G00082 + 0.00905254 prot_G00140 + 0.0101651 prot_G00275 + 0.0110078 prot_G00433 + 0.00900086 prot_G00580 + 0.00904034 prot_G00725 + 0.0137037 prot_G01061 + 0.01352 prot_G01126 + 0.0110085 prot_G01484 + 0.0500043 prot_G01671 + 0.0496691 prot_G01676 + 0.00296727 prot_P56768 + 0.00359532 prot_P56769 + 0.00648722 prot_P62090 -> Oxidized ferredoxin + Superoxide in the chloroplast. Mehler reaction, oxygen reduction from PSI (EC 1.97.1.12), encoded by ATSah_0_CG10510 and ATSah_0_CG10640 and ATSah_0_1G17180 and ATSah_0_1G37070 and ATSah_0_1G37990 and ATSah_0_1G50100 and ATSah_0_2G21460 and ATSah_0_2G46910 and ATSah_0_3G25290 and ATSah_0_4G13720 and ATSah_0_4G20600 and ATSah_0_5G62160 and AtCg00510 and AtCg00630 and AtCg01060.
- Oxidized ferredoxin + Photon + Reduced plastocyanin + 0.00779213 prot_G00015 + 0.0145033 prot_G00082 + 0.00905254 prot_G00140 + 0.0101651 prot_G00275 + 0.0110078 prot_G00433 + 0.00900086 prot_G00580 + 0.00904034 prot_G00725 + 0.0137037 prot_G01061 + 0.01352 prot_G01126 + 0.0110085 prot_G01484 + 0.0500043 prot_G01671 + 0.0496691 prot_G01676 + 0.00296727 prot_P56768 + 0.00359532 prot_P56769 + 0.00648722 prot_P62090 -> Reduced ferredoxin + Oxidized plastocyanin in the chloroplast. photosystem I (EC 1.97.1.12), encoded by ATSah_0_CG10510 and ATSah_0_CG10640 and ATSah_0_1G17180 and ATSah_0_1G37070 and ATSah_0_1G37990 and ATSah_0_1G50100 and ATSah_0_2G21460 and ATSah_0_2G46910 and ATSah_0_3G25290 and ATSah_0_4G13720 and ATSah_0_4G20600 and ATSah_0_5G62160 and AtCg00510 and AtCg00630 and AtCg01060.
- O2, oxygen + Reduced ferredoxin + 0.00779213 prot_G00015 + 0.0145033 prot_G00082 + 0.00905254 prot_G00140 + 0.0101651 prot_G00275 + 0.0110078 prot_G00433 + 0.00900086 prot_G00580 + 0.00904034 prot_G00725 + 0.0137037 prot_G01061 + 0.01352 prot_G01126 + 0.0110085 prot_G01484 + 0.0496691 prot_G01578 + 0.0500043 prot_G01688 + 0.00296727 prot_P56768 + 0.00359532 prot_P56769 + 0.00648722 prot_P62090 -> Oxidized ferredoxin + Superoxide in the chloroplast. Mehler reaction, oxygen reduction from PSI (EC 1.97.1.12), encoded by ATSah_0_CG10500 and ATSah_0_CG10650 and ATSah_0_1G17180 and ATSah_0_1G37070 and ATSah_0_1G37990 and ATSah_0_1G50100 and ATSah_0_2G21460 and ATSah_0_2G46910 and ATSah_0_3G25290 and ATSah_0_4G13720 and ATSah_0_4G20600 and ATSah_0_5G62160 and AtCg00510 and AtCg00630 and AtCg01060.
- Oxidized ferredoxin + Photon + Reduced plastocyanin + 0.00779213 prot_G00015 + 0.0145033 prot_G00082 + 0.00905254 prot_G00140 + 0.0101651 prot_G00275 + 0.0110078 prot_G00433 + 0.00900086 prot_G00580 + 0.00904034 prot_G00725 + 0.0137037 prot_G01061 + 0.01352 prot_G01126 + 0.0110085 prot_G01484 + 0.0496691 prot_G01578 + 0.0500043 prot_G01688 + 0.00296727 prot_P56768 + 0.00359532 prot_P56769 + 0.00648722 prot_P62090 -> Reduced ferredoxin + Oxidized plastocyanin in the chloroplast. photosystem I (EC 1.97.1.12), encoded by ATSah_0_CG10500 and ATSah_0_CG10650 and ATSah_0_1G17180 and ATSah_0_1G37070 and ATSah_0_1G37990 and ATSah_0_1G50100 and ATSah_0_2G21460 and ATSah_0_2G46910 and ATSah_0_3G25290 and ATSah_0_4G13720 and ATSah_0_4G20600 and ATSah_0_5G62160 and AtCg00510 and AtCg00630 and AtCg01060.
- O2, oxygen + Reduced ferredoxin + 0.00779213 prot_G00015 + 0.0145033 prot_G00082 + 0.00905254 prot_G00140 + 0.0101651 prot_G00275 + 0.0110078 prot_G00433 + 0.00900086 prot_G00580 + 0.00904034 prot_G00725 + 0.0137037 prot_G01061 + 0.01352 prot_G01126 + 0.0110085 prot_G01484 + 0.0500043 prot_G01671 + 0.0496691 prot_G01728 + 0.00296727 prot_P56768 + 0.00359532 prot_P56769 + 0.00648722 prot_P62090 -> Oxidized ferredoxin + Superoxide in the chloroplast. Mehler reaction, oxygen reduction from PSI (EC 1.97.1.12), encoded by ATSah_0_CG10510 and ATSah_0_CG10580 and ATSah_0_1G17180 and ATSah_0_1G37070 and ATSah_0_1G37990 and ATSah_0_1G50100 and ATSah_0_2G21460 and ATSah_0_2G46910 and ATSah_0_3G25290 and ATSah_0_4G13720 and ATSah_0_4G20600 and ATSah_0_5G62160 and AtCg00510 and AtCg00630 and AtCg01060.
- Oxidized ferredoxin + Photon + Reduced plastocyanin + 0.00779213 prot_G00015 + 0.0145033 prot_G00082 + 0.00905254 prot_G00140 + 0.0101651 prot_G00275 + 0.0110078 prot_G00433 + 0.00900086 prot_G00580 + 0.00904034 prot_G00725 + 0.0137037 prot_G01061 + 0.01352 prot_G01126 + 0.0110085 prot_G01484 + 0.0500043 prot_G01671 + 0.0496691 prot_G01728 + 0.00296727 prot_P56768 + 0.00359532 prot_P56769 + 0.00648722 prot_P62090 -> Reduced ferredoxin + Oxidized plastocyanin in the chloroplast. photosystem I (EC 1.97.1.12), encoded by ATSah_0_CG10510 and ATSah_0_CG10580 and ATSah_0_1G17180 and ATSah_0_1G37070 and ATSah_0_1G37990 and ATSah_0_1G50100 and ATSah_0_2G21460 and ATSah_0_2G46910 and ATSah_0_3G25290 and ATSah_0_4G13720 and ATSah_0_4G20600 and ATSah_0_5G62160 and AtCg00510 and AtCg00630 and AtCg01060.
- O2, oxygen + Reduced ferredoxin + 0.00779213 prot_G00015 + 0.0145033 prot_G00082 + 0.00905254 prot_G00140 + 0.0101651 prot_G00275 + 0.0110078 prot_G00433 + 0.00900086 prot_G00580 + 0.00904034 prot_G00725 + 0.0137037 prot_G01061 + 0.01352 prot_G01126 + 0.0110085 prot_G01484 + 0.0496691 prot_G01578 + 0.0500043 prot_G01687 + 0.00296727 prot_P56768 + 0.00359532 prot_P56769 + 0.00648722 prot_P62090 -> Oxidized ferredoxin + Superoxide in the chloroplast. Mehler reaction, oxygen reduction from PSI (EC 1.97.1.12), encoded by ATSah_0_CG10500 and ATSah_0_CG10590 and ATSah_0_1G17180 and ATSah_0_1G37070 and ATSah_0_1G37990 and ATSah_0_1G50100 and ATSah_0_2G21460 and ATSah_0_2G46910 and ATSah_0_3G25290 and ATSah_0_4G13720 and ATSah_0_4G20600 and ATSah_0_5G62160 and AtCg00510 and AtCg00630 and AtCg01060.
- Oxidized ferredoxin + Photon + Reduced plastocyanin + 0.00779213 prot_G00015 + 0.0145033 prot_G00082 + 0.00905254 prot_G00140 + 0.0101651 prot_G00275 + 0.0110078 prot_G00433 + 0.00900086 prot_G00580 + 0.00904034 prot_G00725 + 0.0137037 prot_G01061 + 0.01352 prot_G01126 + 0.0110085 prot_G01484 + 0.0496691 prot_G01578 + 0.0500043 prot_G01687 + 0.00296727 prot_P56768 + 0.00359532 prot_P56769 + 0.00648722 prot_P62090 -> Reduced ferredoxin + Oxidized plastocyanin in the chloroplast. photosystem I (EC 1.97.1.12), encoded by ATSah_0_CG10500 and ATSah_0_CG10590 and ATSah_0_1G17180 and ATSah_0_1G37070 and ATSah_0_1G37990 and ATSah_0_1G50100 and ATSah_0_2G21460 and ATSah_0_2G46910 and ATSah_0_3G25290 and ATSah_0_4G13720 and ATSah_0_4G20600 and ATSah_0_5G62160 and AtCg00510 and AtCg00630 and AtCg01060.
- O2, oxygen + Reduced ferredoxin + 0.00779213 prot_G00015 + 0.0145033 prot_G00082 + 0.00905254 prot_G00140 + 0.0101651 prot_G00275 + 0.0110078 prot_G00433 + 0.00900086 prot_G00580 + 0.00904034 prot_G00725 + 0.0137037 prot_G01061 + 0.01352 prot_G01126 + 0.0110085 prot_G01484 + 0.0496691 prot_G01578 + 0.0500043 prot_G01671 + 0.00296727 prot_P56768 + 0.00359532 prot_P56769 + 0.00648722 prot_P62090 -> Oxidized ferredoxin + Superoxide in the chloroplast. Mehler reaction, oxygen reduction from PSI (EC 1.97.1.12), encoded by ATSah_0_CG10500 and ATSah_0_CG10510 and ATSah_0_1G17180 and ATSah_0_1G37070 and ATSah_0_1G37990 and ATSah_0_1G50100 and ATSah_0_2G21460 and ATSah_0_2G46910 and ATSah_0_3G25290 and ATSah_0_4G13720 and ATSah_0_4G20600 and ATSah_0_5G62160 and AtCg00510 and AtCg00630 and AtCg01060.
- Oxidized ferredoxin + Photon + Reduced plastocyanin + 0.00779213 prot_G00015 + 0.0145033 prot_G00082 + 0.00905254 prot_G00140 + 0.0101651 prot_G00275 + 0.0110078 prot_G00433 + 0.00900086 prot_G00580 + 0.00904034 prot_G00725 + 0.0137037 prot_G01061 + 0.01352 prot_G01126 + 0.0110085 prot_G01484 + 0.0496691 prot_G01578 + 0.0500043 prot_G01671 + 0.00296727 prot_P56768 + 0.00359532 prot_P56769 + 0.00648722 prot_P62090 -> Reduced ferredoxin + Oxidized plastocyanin in the chloroplast. photosystem I (EC 1.97.1.12), encoded by ATSah_0_CG10500 and ATSah_0_CG10510 and ATSah_0_1G17180 and ATSah_0_1G37070 and ATSah_0_1G37990 and ATSah_0_1G50100 and ATSah_0_2G21460 and ATSah_0_2G46910 and ATSah_0_3G25290 and ATSah_0_4G13720 and ATSah_0_4G20600 and ATSah_0_5G62160 and AtCg00510 and AtCg00630 and AtCg01060.
- O2, oxygen + Reduced ferredoxin + 0.00779213 prot_G00015 + 0.0145033 prot_G00082 + 0.00905254 prot_G00140 + 0.0101651 prot_G00275 + 0.0110078 prot_G00433 + 0.00900086 prot_G00580 + 0.00904034 prot_G00725 + 0.0137037 prot_G01061 + 0.01352 prot_G01126 + 0.0110085 prot_G01484 + 0.0500043 prot_G01580 + 0.0261082 prot_G01590 + 0.00296727 prot_P56768 + 0.00359532 prot_P56769 + 0.00648722 prot_P62090 -> Oxidized ferredoxin + Superoxide in the chloroplast. Mehler reaction, oxygen reduction from PSI (EC 1.97.1.12), encoded by ATSah_0_CG10220 and ATSah_0_CG10690 and ATSah_0_1G17180 and ATSah_0_1G37070 and ATSah_0_1G37990 and ATSah_0_1G50100 and ATSah_0_2G21460 and ATSah_0_2G46910 and ATSah_0_3G25290 and ATSah_0_4G13720 and ATSah_0_4G20600 and ATSah_0_5G62160 and AtCg00510 and AtCg00630 and AtCg01060.
- Oxidized ferredoxin + Photon + Reduced plastocyanin + 0.00779213 prot_G00015 + 0.0145033 prot_G00082 + 0.00905254 prot_G00140 + 0.0101651 prot_G00275 + 0.0110078 prot_G00433 + 0.00900086 prot_G00580 + 0.00904034 prot_G00725 + 0.0137037 prot_G01061 + 0.01352 prot_G01126 + 0.0110085 prot_G01484 + 0.0500043 prot_G01580 + 0.0261082 prot_G01590 + 0.00296727 prot_P56768 + 0.00359532 prot_P56769 + 0.00648722 prot_P62090 -> Reduced ferredoxin + Oxidized plastocyanin in the chloroplast. photosystem I (EC 1.97.1.12), encoded by ATSah_0_CG10220 and ATSah_0_CG10690 and ATSah_0_1G17180 and ATSah_0_1G37070 and ATSah_0_1G37990 and ATSah_0_1G50100 and ATSah_0_2G21460 and ATSah_0_2G46910 and ATSah_0_3G25290 and ATSah_0_4G13720 and ATSah_0_4G20600 and ATSah_0_5G62160 and AtCg00510 and AtCg00630 and AtCg01060.
- O2, oxygen + Reduced ferredoxin + 0.00779213 prot_G00015 + 0.0145033 prot_G00082 + 0.00905254 prot_G00140 + 0.0101651 prot_G00275 + 0.0110078 prot_G00433 + 0.00900086 prot_G00580 + 0.00904034 prot_G00725 + 0.0137037 prot_G01061 + 0.01352 prot_G01126 + 0.0110085 prot_G01484 + 0.0261082 prot_G01590 + 0.0500043 prot_G01688 + 0.00296727 prot_P56768 + 0.00359532 prot_P56769 + 0.00648722 prot_P62090 -> Oxidized ferredoxin + Superoxide in the chloroplast. Mehler reaction, oxygen reduction from PSI (EC 1.97.1.12), encoded by ATSah_0_CG10220 and ATSah_0_CG10650 and ATSah_0_1G17180 and ATSah_0_1G37070 and ATSah_0_1G37990 and ATSah_0_1G50100 and ATSah_0_2G21460 and ATSah_0_2G46910 and ATSah_0_3G25290 and ATSah_0_4G13720 and ATSah_0_4G20600 and ATSah_0_5G62160 and AtCg00510 and AtCg00630 and AtCg01060.
- Oxidized ferredoxin + Photon + Reduced plastocyanin + 0.00779213 prot_G00015 + 0.0145033 prot_G00082 + 0.00905254 prot_G00140 + 0.0101651 prot_G00275 + 0.0110078 prot_G00433 + 0.00900086 prot_G00580 + 0.00904034 prot_G00725 + 0.0137037 prot_G01061 + 0.01352 prot_G01126 + 0.0110085 prot_G01484 + 0.0261082 prot_G01590 + 0.0500043 prot_G01688 + 0.00296727 prot_P56768 + 0.00359532 prot_P56769 + 0.00648722 prot_P62090 -> Reduced ferredoxin + Oxidized plastocyanin in the chloroplast. photosystem I (EC 1.97.1.12), encoded by ATSah_0_CG10220 and ATSah_0_CG10650 and ATSah_0_1G17180 and ATSah_0_1G37070 and ATSah_0_1G37990 and ATSah_0_1G50100 and ATSah_0_2G21460 and ATSah_0_2G46910 and ATSah_0_3G25290 and ATSah_0_4G13720 and ATSah_0_4G20600 and ATSah_0_5G62160 and AtCg00510 and AtCg00630 and AtCg01060.
- O2, oxygen + Reduced ferredoxin + 0.00779213 prot_G00015 + 0.0145033 prot_G00082 + 0.00905254 prot_G00140 + 0.0101651 prot_G00275 + 0.0110078 prot_G00433 + 0.00900086 prot_G00580 + 0.00904034 prot_G00725 + 0.0137037 prot_G01061 + 0.01352 prot_G01126 + 0.0110085 prot_G01484 + 0.0261082 prot_G01590 + 0.0500043 prot_G01687 + 0.00296727 prot_P56768 + 0.00359532 prot_P56769 + 0.00648722 prot_P62090 -> Oxidized ferredoxin + Superoxide in the chloroplast. Mehler reaction, oxygen reduction from PSI (EC 1.97.1.12), encoded by ATSah_0_CG10220 and ATSah_0_CG10590 and ATSah_0_1G17180 and ATSah_0_1G37070 and ATSah_0_1G37990 and ATSah_0_1G50100 and ATSah_0_2G21460 and ATSah_0_2G46910 and ATSah_0_3G25290 and ATSah_0_4G13720 and ATSah_0_4G20600 and ATSah_0_5G62160 and AtCg00510 and AtCg00630 and AtCg01060.
- Oxidized ferredoxin + Photon + Reduced plastocyanin + 0.00779213 prot_G00015 + 0.0145033 prot_G00082 + 0.00905254 prot_G00140 + 0.0101651 prot_G00275 + 0.0110078 prot_G00433 + 0.00900086 prot_G00580 + 0.00904034 prot_G00725 + 0.0137037 prot_G01061 + 0.01352 prot_G01126 + 0.0110085 prot_G01484 + 0.0261082 prot_G01590 + 0.0500043 prot_G01687 + 0.00296727 prot_P56768 + 0.00359532 prot_P56769 + 0.00648722 prot_P62090 -> Reduced ferredoxin + Oxidized plastocyanin in the chloroplast. photosystem I (EC 1.97.1.12), encoded by ATSah_0_CG10220 and ATSah_0_CG10590 and ATSah_0_1G17180 and ATSah_0_1G37070 and ATSah_0_1G37990 and ATSah_0_1G50100 and ATSah_0_2G21460 and ATSah_0_2G46910 and ATSah_0_3G25290 and ATSah_0_4G13720 and ATSah_0_4G20600 and ATSah_0_5G62160 and AtCg00510 and AtCg00630 and AtCg01060.
- O2, oxygen + Reduced ferredoxin + 0.00779213 prot_G00015 + 0.0145033 prot_G00082 + 0.00905254 prot_G00140 + 0.0101651 prot_G00275 + 0.0110078 prot_G00433 + 0.00900086 prot_G00580 + 0.00904034 prot_G00725 + 0.0137037 prot_G01061 + 0.01352 prot_G01126 + 0.0110085 prot_G01484 + 0.0261082 prot_G01590 + 0.0500043 prot_G01671 + 0.00296727 prot_P56768 + 0.00359532 prot_P56769 + 0.00648722 prot_P62090 -> Oxidized ferredoxin + Superoxide in the chloroplast. Mehler reaction, oxygen reduction from PSI (EC 1.97.1.12), encoded by ATSah_0_CG10220 and ATSah_0_CG10510 and ATSah_0_1G17180 and ATSah_0_1G37070 and ATSah_0_1G37990 and ATSah_0_1G50100 and ATSah_0_2G21460 and ATSah_0_2G46910 and ATSah_0_3G25290 and ATSah_0_4G13720 and ATSah_0_4G20600 and ATSah_0_5G62160 and AtCg00510 and AtCg00630 and AtCg01060.
- Oxidized ferredoxin + Photon + Reduced plastocyanin + 0.00779213 prot_G00015 + 0.0145033 prot_G00082 + 0.00905254 prot_G00140 + 0.0101651 prot_G00275 + 0.0110078 prot_G00433 + 0.00900086 prot_G00580 + 0.00904034 prot_G00725 + 0.0137037 prot_G01061 + 0.01352 prot_G01126 + 0.0110085 prot_G01484 + 0.0261082 prot_G01590 + 0.0500043 prot_G01671 + 0.00296727 prot_P56768 + 0.00359532 prot_P56769 + 0.00648722 prot_P62090 -> Reduced ferredoxin + Oxidized plastocyanin in the chloroplast. photosystem I (EC 1.97.1.12), encoded by ATSah_0_CG10220 and ATSah_0_CG10510 and ATSah_0_1G17180 and ATSah_0_1G37070 and ATSah_0_1G37990 and ATSah_0_1G50100 and ATSah_0_2G21460 and ATSah_0_2G46910 and ATSah_0_3G25290 and ATSah_0_4G13720 and ATSah_0_4G20600 and ATSah_0_5G62160 and AtCg00510 and AtCg00630 and AtCg01060.
- O2, oxygen + Reduced ferredoxin + 0.00779213 prot_G00015 + 0.0145033 prot_G00082 + 0.00905254 prot_G00140 + 0.0101651 prot_G00275 + 0.0110078 prot_G00433 + 0.00904034 prot_G00725 + 0.0137037 prot_G01061 + 0.00888745 prot_G01092 + 0.01352 prot_G01126 + 0.0110085 prot_G01484 + 0.0496691 prot_G01676 + 0.0500043 prot_G01687 + 0.00296727 prot_P56768 + 0.00359532 prot_P56769 + 0.00648722 prot_P62090 -> Oxidized ferredoxin + Superoxide in the chloroplast. Mehler reaction, oxygen reduction from PSI (EC 1.97.1.12), encoded by ATSah_0_CG10590 and ATSah_0_CG10640 and ATSah_0_1G17180 and ATSah_0_1G37070 and ATSah_0_1G37990 and ATSah_0_1G50100 and ATSah_0_2G46910 and ATSah_0_3G25290 and ATSah_0_4G13720 and ATSah_0_4G20600 and ATSah_0_4G37200 and ATSah_0_5G62160 and AtCg00510 and AtCg00630 and AtCg01060.
- Oxidized ferredoxin + Photon + Reduced plastocyanin + 0.00779213 prot_G00015 + 0.0145033 prot_G00082 + 0.00905254 prot_G00140 + 0.0101651 prot_G00275 + 0.0110078 prot_G00433 + 0.00904034 prot_G00725 + 0.0137037 prot_G01061 + 0.00888745 prot_G01092 + 0.01352 prot_G01126 + 0.0110085 prot_G01484 + 0.0496691 prot_G01676 + 0.0500043 prot_G01687 + 0.00296727 prot_P56768 + 0.00359532 prot_P56769 + 0.00648722 prot_P62090 -> Reduced ferredoxin + Oxidized plastocyanin in the chloroplast. photosystem I (EC 1.97.1.12), encoded by ATSah_0_CG10590 and ATSah_0_CG10640 and ATSah_0_1G17180 and ATSah_0_1G37070 and ATSah_0_1G37990 and ATSah_0_1G50100 and ATSah_0_2G46910 and ATSah_0_3G25290 and ATSah_0_4G13720 and ATSah_0_4G20600 and ATSah_0_4G37200 and ATSah_0_5G62160 and AtCg00510 and AtCg00630 and AtCg01060.
- O2, oxygen + Reduced ferredoxin + 0.00779213 prot_G00015 + 0.0145033 prot_G00082 + 0.00905254 prot_G00140 + 0.0133628 prot_G00189 + 0.0101651 prot_G00275 + 0.0110078 prot_G00433 + 0.00904034 prot_G00725 + 0.0137037 prot_G01061 + 0.00888745 prot_G01092 + 0.0110085 prot_G01484 + 0.0500043 prot_G01580 + 0.0496691 prot_G01653 + 0.00296727 prot_P56768 + 0.00359532 prot_P56769 + 0.00648722 prot_P62090 -> Oxidized ferredoxin + Superoxide in the chloroplast. Mehler reaction, oxygen reduction from PSI (EC 1.97.1.12), encoded by ATSah_0_CG10680 and ATSah_0_CG10690 and ATSah_0_1G12040 and ATSah_0_1G17180 and ATSah_0_1G37070 and ATSah_0_1G37990 and ATSah_0_1G50100 and ATSah_0_2G46910 and ATSah_0_3G25290 and ATSah_0_4G20600 and ATSah_0_4G37200 and ATSah_0_5G62160 and AtCg00510 and AtCg00630 and AtCg01060.

Subsystem: Water-water cycle